A KEGG organism pathway
Organism: Oceanimonas sp. AH20CE76 (Prokaryotes > Bacteria > other Gammaproteobacteria > Oceanimonas)
Derived from the reference map by orthology, which does not show that the pathway is active here.
Only part of this genome's gene assignments is listed here.

Reactions:
  D-Fructose 6-phosphate => D-Fructose 1,6-bisphosphate. ATP + D-Fructose 6-phosphate <=> ADP + D-Fructose 1,6-bisphosphate (R00756, EC 2.7.1.11). Catalysed by 6-phosphofructokinase 1: pfkA (N2M06_07455).
  D-Fructose 1,6-bisphosphate => D-Fructose 6-phosphate. D-Fructose 1,6-bisphosphate + H2O <=> D-Fructose 6-phosphate + Orthophosphate (R00762, EC 3.1.3.11). Catalysed by fructose-1,6-bisphosphatase II: glpX (N2M06_15350); fructose-1,6-bisphosphatase I: fbp (N2M06_09020).
  D-Glyceraldehyde 3-phosphate <=> Glycerone phosphate (R01015, EC 5.3.1.1). Catalysed by triosephosphate isomerase (TIM): tpiA (N2M06_07460).
  D-Fructose 1-phosphate => D-Fructose 1,6-bisphosphate. ATP + D-Fructose 1-phosphate <=> ADP + D-Fructose 1,6-bisphosphate (R13203, EC 2.7.1.56). Catalysed by 1-phosphofructokinase: pfkB (N2M06_09395).

Name of this pathway: Fructose and mannose metabolism - Oceanimonas sp. AH20CE76
KEGG pathway ocj00051
Class: Metabolism > Carbohydrate metabolism
